Lysine biosynthesis in Gardnerella vaginalis
Subsystem of 2702.190 (emmamglass/Gardnerella_Pangenome), a genome-scale metabolic model of Gardnerella vaginalis. It holds 3 reactions and 5 genes.
The model file names no subsystems; reactions are grouped by the subsystem or pathway that their identifiers have in BiGG, VMH, KEGG or MetaCyc, so a group may be only a fragment of its pathway.
Gene identifiers with a prefix, such as sgo:SGO_0459, appear to be sequence matches in KEGG and can belong to other species.

1. N-Succinyl-LL-2,6-diaminoheptanedioate amidohydrolase, EC 3.5.1.18
   N-Succinyl-L-2,6-diaminopimelate + H2O <-> Succinate + LL-2,6-Diaminopimelate  (cytosol)
   Genes: sgo:SGO_0459

2. Udp-N-Acetylmuramoyl-L-Alanyl-D-Glutamate:(L)-Meso-2,6-Diaminoheptanedioate Gamma-Ligase (Adp-Forming), EC 6.3.2.13
   meso-2,6-Diaminopimelate + UDP-N-acetylmuramoyl-L-alanyl-D-glutamate + ATP -> UDP-N-acetylmuramoyl-L-alanyl-D-gamma-glutamyl-meso-2-6-diaminopimelate + ADP + Phosphate + H+  (cytosol)
   Genes: bad:BAD_1085 or sanw:G7063_06460

3. UDP-N-acetylmuramoyl-L-alanyl-D-glutamyl-meso-2,6-diaminopimeloyl-D-alanyl-D-alanine synthetase, EC 6.3.2.10, 6.3.2.15
   Ala-Ala + UDP-N-acetylmuramoyl-L-alanyl-D-gamma-glutamyl-meso-2-6-diaminopimelate + ATP <-> UDP-N-acetylmuramoyl-L-alanyl-D-glutamyl-6-carboxy-L-lysyl-D-alanyl- D-alanine + ADP + Phosphate + H+  (cytosol)
   Genes: gvg:HMPREF0421_20470 or slac:SKTS_14590